AGORA2 Salmonella enterica subsp enterica serovar Schwarzengrund str SL480: Vitamin B12 metabolism
Organism: Salmonella enterica subsp enterica serovar Schwarzengrund str SL480
33 reactions and 23 genes.

1. Cobinamide adenyltransferase, EC 2.5.1.17
   ATP + Cobinamide + H+ <-> Adenosyl cobinamide + triphosphate(5-)  (cytosol)
   Genes: SESB_RS13960

2. Adenosyl cobinamide kinase, EC 2.7.1.156
   Adenosyl cobinamide + ATP -> Adenosyl cobinamide phosphate + ADP + H+  (cytosol)
   Genes: SESB_RS18330 or (WP_000951817.1 or SESB_RS01400)

3. Adenosyl cobinamide phosphate guanyltransferase, EC 2.7.1.156
   Adenosyl cobinamide phosphate + GTP + H+ -> Adenosine-GDP-cobinamide + Diphosphate  (cytosol)
   Genes: SESB_RS18330

4. Adenosylcobalamin 5-phosphate synthase, EC 3.1.3.73
   Adenosine-GDP-cobinamide + N1-(alpha-D-ribosyl)-5,6-dimethylbenzimidazole -> Adenosylcobalamin + GMP + H+  (cytosol)
   Genes: SESB_RS18325

5. Adenosyl cobinamide kinase (GTP), EC 2.7.1.156
   Adenosyl cobinamide + GTP -> Adenosyl cobinamide phosphate + GDP + H+  (cytosol)
   Genes: SESB_RS18330 or (WP_000951817.1 or SESB_RS01400)

6. NADH cobIIalamin oxidoreductase, EC 1.16.1.4
   2 Cob(I)alamin + H+ + NAD+ <-> 2 Cob(II)alamin + NADH  (cytosol)
   Genes: SESB_RS18505

7. precorrin-8X methylmutase, EC 5.4.1.2
   cobalt-precorrin 8 <-> Cobyrinate  (cytosol)
   Genes: SESB_RS18405 or SESB_RS18710

8. Cob(II)yrinate a,c-diamide synthase (glutamine-hydrolysing), EC 6.3.1.-
   2 ATP + Cobyrinate + 2 L-glutamine + H2O -> 2 ADP + Cob(II)yrinate a,c diamide + 2 L-glutamate + H+ + Diphosphate  (cytosol)
   Genes: WP_000741260.1

9. cob(II)yrinic acid a,c-diamide reductase, EC 1.16.8.1
   2 Cob(II)yrinate a,c diamide + NADH -> 2 Cob(I)yrinate a,c diamide + H+ + NAD+  (cytosol)

10. cob(I)yrinic acid a,c-diamide adenosyltransferase, EC 2.5.1.17
   ATP + Cob(I)yrinate a,c diamide + H+ -> Adenosyl cobyrinate diamide + triphosphate(5-)  (cytosol)
   Genes: SESB_RS13960

11. adenosylcobyric acid synthase (glutamine-hydrolysing), EC 6.3.5.10
   Adenosyl cobyrinate diamide + 4 ATP + 4 L-glutamine + 4 H2O -> adenosyl-cobyric acid + 4 ADP + 4 L-glutamate + 4 H+ + 4 phosphate  (cytosol)
   Genes: SESB_RS18335

12. adenosylcobinamide-phosphate synthase, EC 6.3.1.10
   adenosyl-cobyric acid + 1-Aminopropan-2-ol + ATP -> Adenosyl cobinamide + ADP + H+ + phosphate  (cytosol)
   Genes: WP_000153669.1 or SESB_RS18410

13. adenosylcobinamide-phosphate synthase, EC 6.3.1.10
   adenosyl-cobyric acid + D-1-Aminopropan-2-ol O-phosphate + ATP -> Adenosyl cobinamide phosphate + ADP + H+ + phosphate  (cytosol)
   Genes: SESB_RS18410 or WP_000153669.1

14. Oxygen Independent coproporphyrinogen-III oxidase, EC 1.3.99.22
   2 S-Adenosyl-L-methionine + Coproporphyrinogen III -> 2 CO2 + 2 5-Deoxyadenosine + 2 L-methionine + Protoporphyrinogen IX  (cytosol)
   Genes: SESB_RS13300

15. protoporphyrinogen oxidase (anaerobic), EC 1.3.3.4
   3 Fumarate + Protoporphyrinogen IX -> Protoporphyrin + 3 Succinate  (cytosol)
   Genes: SESB_RS16965

16. L threonine kinase, EC 2.7.1.177
   ATP + L-threonine -> ADP + H+ + L-Threonine O-3-phosphate  (cytosol)

17. threonine-phosphate decarboxylase, EC 4.1.1.81
   H+ + L-Threonine O-3-phosphate -> D-1-Aminopropan-2-ol O-phosphate + CO2  (cytosol)
   Genes: SESB_RS09050

18. precorrin-3B C17-methyltransferase, EC 2.1.1.131
   S-Adenosyl-L-methionine + Precorrin 3B -> S-Adenosyl-L-homocysteine + 3 H+ + Precorrin 4  (cytosol)
   Genes: SESB_RS18375

19. S adenosyl L methionine precorrin 1 C methyltransferase
   S-Adenosyl-L-methionine + Precorrin 1 <-> S-Adenosyl-L-homocysteine + dihydrosirohydrochlorin  (cytosol)
   Genes: SESB_RS02295

20. S adenosyl L methionine uroporphyrinogen III C methyltransferase
   S-Adenosyl-L-methionine + Uroporphyrinogen III <-> S-Adenosyl-L-homocysteine + H+ + Precorrin 1  (cytosol)
   Genes: SESB_RS02295

21. precorrin-2 C20-methyltransferase, EC 2.1.1.130
   S-Adenosyl-L-methionine + dihydrosirohydrochlorin -> S-Adenosyl-L-homocysteine + H+ + Precorrin 3 A  (cytosol)
   Genes: SESB_RS18360

22. sirohydrochlorin dehydrogenase (NAD), EC 1.3.1.76, 2.1.1.107
   dihydrosirohydrochlorin + NAD+ -> H+ + NADH + sirohydrochlorin  (cytosol)

23. sirohydrochlorin cobaltochelatase, irreversible, EC 4.99.1.3
   Co2+ + sirohydrochlorin -> cobalt-precorrin 2 + H+  (cytosol)
   Genes: WP_000709789.1 or SESB_RS18365

24. precorrin-2 C20-methyltransferase, EC 2.1.1.130
   S-Adenosyl-L-methionine + cobalt-precorrin 2 -> S-Adenosyl-L-homocysteine + cobalt-precorrin 3 + H+  (cytosol)
   Genes: SESB_RS18360

25. precorrin-3B C17-methyltransferase, EC 2.1.1.131
   S-Adenosyl-L-methionine + cobalt-precorrin 3 -> S-Adenosyl-L-homocysteine + cobalt-precorrin 4  (cytosol)
   Genes: SESB_RS18375

26. precorrin-4 C11-methyltransferase, EC 2.1.1.133
   S-Adenosyl-L-methionine + cobalt-precorrin 4 -> S-Adenosyl-L-homocysteine + cobalt-precorrin 5 + H+  (cytosol)
   Genes: SESB_RS18385

27. precorrin-5 C1-methyltransferase, EC 2.1.1.-
   S-Adenosyl-L-methionine + cobalt-precorrin 5 + H2O -> Acetaldehyde + S-Adenosyl-L-homocysteine + cobalt-precorrin 6 + H+  (cytosol)

28. Precorrin-5 C1-methyltransferase, step 1
   cobalt-precorrin 5 + H2O -> Acetaldehyde + Cobalt-precorrin-5b + H+  (cytosol)
   Genes: WP_001098916.1

29. sirohydrochlorin ferrochelatase, EC 2.1.1.107, 1.3.1.76, 4.99.1.4
   Fe2+ + sirohydrochlorin -> 3 H+ + Siroheme  (cytosol)
   Genes: SESB_RS18365 or SESB_RS02295

30. precorrin-4 C11-methyltransferase, EC 2.1.1.133
   S-Adenosyl-L-methionine + Precorrin 4 -> S-Adenosyl-L-homocysteine + H+ + Precorrin 5  (cytosol)
   Genes: SESB_RS18385

31. precorrin-8X methylmutase, EC 5.4.1.2
   H+ + Precorrin 8 -> Hydrogenobyrinate  (cytosol)
   Genes: SESB_RS18405 or SESB_RS18710

32. Hydrogenobyrinate  <=> Hydrogenobyrinate a,c diamide, EC 6.3.5.9, 6.3.5.11
   2 ATP + 2 L-glutamine + H2O + Hydrogenobyrinate -> 2 ADP + 2 L-glutamate + H+ + Hydrogenobyrinate a,c diamide + Diphosphate  (cytosol)
   Genes: WP_000741260.1

33. alpha-ribazole 5-phosphate phosphatase, EC 3.1.3.-
   N1-(5-Phospho-alpha-D-ribosyl)-5,6-dimethylbenzimidazole + H2O -> phosphate + N1-(alpha-D-ribosyl)-5,6-dimethylbenzimidazole  (cytosol)
   Genes: SESB_RS09045